sucrose synthesis, gluconeogenesis, glycolysis in Arabidopsis thaliana
Subsystem of Arnold2014_WT_cold_Loopless_100220 (HAHerrmann/FluxSamplingCol0Fum2), a genome-scale metabolic model of Arabidopsis thaliana. It holds 3 reactions and 10 genes.

- Glyceraldehyde 3-phosphate => Dihydroxyacetone phosphate in the cytosol. TP isomerase (EC 5.3.1.1), encoded by 2*(TPI [AT3G55440] or TIM [AT2G21170]). Closed in the default model.
- Glyceraldehyde 3-phosphate + Dihydroxyacetone phosphate => Fructose 1,6-bisphosphate in the cytosol. FBP aldolase (EC 4.1.2.13), encoded by 4*(FBA7 [AT4G26520] or FBA5 [AT4G26530] or FBA8 [AT3G52930] or FBA6 [AT2G36460] or FBA4 [AT5G03690]). Closed in the default model.
- H2O, water + Fructose 1,6-bisphosphate => Orthophosphate + Fructose 6-phosphate in the cytosol. FBPase_c (EC 3.1.3.11), encoded by 4*(FBP [AT1G43670]). Closed in the default model.